proline degradation in Arabidopsis thaliana
Subsystem of Arnold2014_WT_Cntl_Loopless_100140 (HAHerrmann/FluxSamplingCol0Fum2), a genome-scale metabolic model of Arabidopsis thaliana. It holds 5 reactions and 3 genes.

1. Pro dehydrogenase (ProDHNAD_m), EC 1.5.99.8
   NAD+ + Proline => 2 H+, proton + 1-Pyrroline-5-carboxylate + NADH  (mitochondrion)
   Genes: ERD5 or AT5G38710

2. P5C dehydrogenase (P5CDHNAD_m), EC 1.5.1.12
   2 H2O, water + NAD+ + 1-Pyrroline-5-carboxylate => Glutamate + H+, proton + NADH  (mitochondrion)
   Genes: ALDH12A1 Closed in the default model.

3. P5C dehydrogenase (P5CDHNADP_m), EC 1.5.1.12
   2 H2O, water + 1-Pyrroline-5-carboxylate + NADP+ => Glutamate + H+, proton + NADPH  (mitochondrion)
   Genes: ALDH12A1

4. Pro dehydrogenase (ProDHNADP_m), EC 1.5.99.8
   Proline + NADP+ => 2 H+, proton + 1-Pyrroline-5-carboxylate + NADPH  (mitochondrion)
   Genes: ERD5 or AT5G38710 Closed in the default model.

5. P5C dehydrogenase (P5CDHNAD_h), EC 1.5.1.12
   NAD+ + 1-Pyrroline-5-carboxylate + 2 H2O, water => H+, proton + NADH + Glutamate  (chloroplast)
   Genes: ALDH12A1

Genes: ERD5, AT5G38710, ALDH12A1